Lactobacillus reuteri strain 114h (Tjmoutinho/Lactobacillus): Naphthalene degradation
Organism: Limosilactobacillus reuteri
7 reactions and 6 genes.
The model file names no subsystems; reactions are grouped by the subsystem or pathway that their identifiers have in BiGG, VMH, KEGG or MetaCyc, so a group may be only a fragment of its pathway.

reaction | equation | compartment | EC | gene rule | PMID
rxn04723 | H2O + NAD + 3-Methylsalicylaldehyde ⇌ NADH + 2 H+ + 3-Methylsalicylate | cytosol | 1.2.1.- | 1598_._325_._peg_._248 | -
(2-naphthyl)methanol:NAD+ oxidoreductase | NAD + (2-Naphthyl)methanol ⇌ NADH + H+ + 2-Naphthaldehyde | cytosol | 1.1.1.1 | 1598_._325_._peg_._1359 or 1598_._325_._peg_._1612 or 1598_._325_._peg_._336 or 1598_._325_._peg_._919 or 1598_._325_._peg_._92 | -
rxn04737 | H2O + NAD + 2-Naphthaldehyde ⇌ NADH + 2 H+ + 2-Naphthoic acid | cytosol | 1.2.1.- | 1598_._325_._peg_._248 | -
salicylaldehyde:NAD+ oxidoreductase | H2O + NAD + Salicylaldehyde ⇌ NADH + 2 H+ + SALC | cytosol | 1.2.1.-, 1.2.1.65 | 1598_._325_._peg_._248 | -
1-hydroxymethylnaphthalene:NAD+ oxidoreductase | NAD + 1-Naphthalenemethanol ⇌ NADH + H+ + 1-Naphthaldehyde | cytosol | 1.1.1.1 | 1598_._325_._peg_._1359 or 1598_._325_._peg_._1612 or 1598_._325_._peg_._336 or 1598_._325_._peg_._919 or 1598_._325_._peg_._92 | -
rxn04727 | H2O + NAD + 1-Naphthaldehyde ⇌ NADH + 2 H+ + 1-Naphthoic acid | cytosol | 1.2.1.- | 1598_._325_._peg_._248 | -
rxn04744 | H2O + NAD + 4-Hydroxymethylsalicylaldehyde ⇌ NADH + 2 H+ + 4-Hydroxymethylsalicylate | cytosol | 1.2.1.- | 1598_._325_._peg_._248 | -